A KEGG organism pathway
Organism: Corynebacterium diphtheriae VA01 (Prokaryotes > Bacteria > Actinomycetota > Corynebacterium)
Genes are placed on KEGG's reference pathway by orthology. The organism may not use every step.

Reaction sequence 1:
Step 1: L-Serine <=> O-Acetyl-L-serine. L-Serine + Acetyl-CoA <=> O-Acetyl-L-serine + CoA (R00586, EC 2.3.1.30). Catalysed by serine O-acetyltransferase: CDVA01_1737.
Step 2: O-Acetyl-L-serine + Hydrogen sulfide => L-Cysteine. O-Acetyl-L-serine + Hydrogen sulfide <=> L-Cysteine + Acetate (R00897, EC 2.5.1.47). Catalysed by cysteine synthase: cysK (CDVA01_1736).

Reaction sequence 2 (genes listed for only part of it):
Step 1: L-Aspartate => 4-Phospho-L-aspartate. ATP + L-Aspartate <=> ADP + 4-Phospho-L-aspartate (R00480, EC 2.7.2.4). Catalysed by aspartate kinase: lysC (CDVA01_0176).
Step 2: 4-Phospho-L-aspartate => L-Aspartate 4-semialdehyde. L-Aspartate 4-semialdehyde + Orthophosphate + NADP+ <=> 4-Phospho-L-aspartate + NADPH + H+ (R02291, EC 1.2.1.11). Catalysed by aspartate-semialdehyde dehydrogenase: CDVA01_0179.
Step 3: L-Aspartate 4-semialdehyde <=> L-Homoserine. L-Homoserine + NAD+ <=> L-Aspartate 4-semialdehyde + NADH + H+ (R01773, EC 1.1.1.3). Catalysed by homoserine dehydrogenase: hom (CDVA01_0907). Alternatively: L-Homoserine + NADP+ <=> L-Aspartate 4-semialdehyde + NADPH + H+ (R01775, EC 1.1.1.3). Catalysed by homoserine dehydrogenase: hom.
Step 4: L-Homoserine <=> O-Succinyl-L-homoserine. Succinyl-CoA + L-Homoserine <=> CoA + O-Succinyl-L-homoserine (R01777, EC 2.3.1.46). Catalysed by homoserine O-acetyltransferase/O-succinyltransferase: metX (CDVA01_0511).
Step 5: O-Succinyl-L-homoserine => L-Cystathionine. Reaction R03260. No gene is listed for this step.
Step 6: From the product of step 3: L-Homoserine => O-Phospho-L-homoserine. ATP + L-Homoserine <=> ADP + O-Phospho-L-homoserine (R01771, EC 2.7.1.39). Catalysed by homoserine kinase: thrB (CDVA01_0908).
Step 7: O-Phospho-L-homoserine => L-Cystathionine. Reaction R13363. No gene is listed for this step.
Step 8: L-Cystathionine => L-Homocysteine. L-Cystathionine + H2O <=> L-Homocysteine + Ammonia + Pyruvate (R01286, EC 4.4.1.13). Catalysed by cysteine-S-conjugate beta-lyase: aecD (CDVA01_1597).
Step 9: L-Homocysteine => L-Methionine. 5-Methyltetrahydrofolate + L-Homocysteine <=> Tetrahydrofolate + L-Methionine (R00946, EC 2.1.1.13). Catalysed by 5-methyltetrahydrofolate--homocysteine methyltransferase: metH (CDVA01_1129).

Reaction sequence 3 (genes listed for only part of it):
Step 1: L-Methionine => S-Adenosyl-L-methionine. Orthophosphate + Diphosphate + S-Adenosyl-L-methionine <=> ATP + L-Methionine + H2O (R00177, EC 2.5.1.6). Catalysed by S-adenosylmethionine synthetase: metK (CDVA01_1194).
Step 2: S-Adenosyl-L-methionine => S-Adenosyl-L-homocysteine. Reaction R04858. No gene is listed for this step.
Step 3: S-Adenosyl-L-homocysteine => L-Homocysteine. S-Adenosyl-L-homocysteine + H2O <=> Adenosine + L-Homocysteine (R00192, EC 3.13.2.1). Catalysed by adenosylhomocysteinase: sahH (CDVA01_0578).
Step 4: L-Serine + L-Homocysteine => L-Cystathionine. Reaction R01290. No gene is listed for this step.

Further reactions:
- 5'-Methylthioadenosine => 5-Methylthio-D-ribose. 5'-Methylthioadenosine + H2O <=> Adenine + 5-Methylthio-D-ribose (R01401, EC 3.2.2.9). Catalysed by adenosylhomocysteine nucleosidase: CDVA01_1950.
- 5'-Methylthioadenosine => S-Methyl-5-thio-D-ribose 1-phosphate. 5'-Methylthioadenosine + Orthophosphate <=> Adenine + S-Methyl-5-thio-D-ribose 1-phosphate (R01402, EC 2.4.2.28). Catalysed by purine-nucleoside/S-methyl-5'-thioadenosine phosphorylase / adenosine deaminase: CDVA01_1467.
- S-Adenosyl-L-homocysteine => S-Ribosyl-L-homocysteine. S-Adenosyl-L-homocysteine + H2O <=> S-Ribosyl-L-homocysteine + Adenine (R00194, EC 3.2.2.9). Catalysed by adenosylhomocysteine nucleosidase: CDVA01_1950.
- Methanethiol => L-Methionine. O-Acetyl-L-homoserine + Methanethiol <=> L-Methionine + Acetate (R00651, EC 2.5.1.49). Catalysed by O-acetylhomoserine (thiol)-lyase: metY (CDVA01_0518).
- L-Homoserine => O-Acetyl-L-homoserine. Acetyl-CoA + L-Homoserine <=> CoA + O-Acetyl-L-homoserine (R01776, EC 2.3.1.31). Catalysed by homoserine O-acetyltransferase/O-succinyltransferase: metX.
- O-Acetyl-L-homoserine => L-Homocysteine. O-Acetyl-L-homoserine + Hydrogen sulfide <=> L-Homocysteine + Acetate (R01287, EC 2.5.1.49). Catalysed by O-acetylhomoserine (thiol)-lyase: metY.
- O-Acetyl-L-homoserine => L-Homocysteine. O-Acetyl-L-homoserine + Thiosulfate + Thioredoxin + H+ <=> L-Homocysteine + Sulfite + Thioredoxin disulfide + Acetate (R02026). Catalysed by O-acetylhomoserine (thiol)-lyase: metY.
- 2-Oxobutanoate <=> (S)-2-Aminobutanoate. (S)-2-Aminobutanoate + 2-Oxoglutarate <=> 2-Oxobutanoate + L-Glutamate (R10991, EC 2.6.1.42). Catalysed by branched-chain amino acid aminotransferase: ilvE (CDVA01_1509).
- L-Cysteine <=> Pyruvate. L-Cysteine + H2O <=> Hydrogen sulfide + Pyruvate + Ammonia (R00782, EC 4.4.1.13). Catalysed by cysteine-S-conjugate beta-lyase: aecD.
- Mercaptopyruvate => 3-Mercaptolactate. 3-Mercaptolactate + NAD+ <=> Mercaptopyruvate + NADH + H+ (R03104, EC 1.1.1.27). Catalysed by L-lactate dehydrogenase: ldh1 (CDVA01_0320), ldh2 (CDVA01_2061).
- Mercaptopyruvate => Pyruvate. Mercaptopyruvate + Thioredoxin <=> Hydrogen sulfide + Pyruvate + Thioredoxin disulfide (R03105, EC 2.8.1.2). Catalysed by thiosulfate/3-mercaptopyruvate sulfurtransferase: sseB (CDVA01_1918), CDVA01_1141, sseA (CDVA01_0538).
- L-Cystine => Thiocysteine. L-Cystine + H2O <=> Pyruvate + Ammonia + Thiocysteine (R02408, EC 4.4.1.13). Catalysed by cysteine-S-conjugate beta-lyase: aecD.
- L-Serine => Dehydroalanine. L-Serine <=> Dehydroalanine + H2O (R00590, EC 4.3.1.17). Catalysed by L-serine dehydratase: sdaB (CDVA01_1226), sdaA (CDVA01_0379).
- O-Phospho-L-serine <=> 3-Phosphonooxypyruvate. O-Phospho-L-serine + 2-Oxoglutarate <=> 3-Phosphonooxypyruvate + L-Glutamate (R04173, EC 2.6.1.52). Catalysed by phosphoserine aminotransferase: serC (CDVA01_0670).
- 3-Phosphonooxypyruvate <=> 3-Phospho-D-glycerate. 3-Phospho-D-glycerate + NAD+ <=> 3-Phosphonooxypyruvate + NADH + H+ (R01513, EC 1.1.1.95). Catalysed by D-3-phosphoglycerate dehydrogenase / 2-oxoglutarate reductase: serA (CDVA01_0977).
- O-Phospho-L-serine => L-Cysteine. O-Phospho-L-serine + Hydrogen sulfide <=> L-Cysteine + Orthophosphate (R07274, EC 2.5.1.47). Catalysed by cysteine synthase: cysK.
- (2R)-3-Sulfolactate <=> 3-Sulfopyruvate. (2R)-3-Sulfolactate + NAD+ <=> 3-Sulfopyruvate + NADH + H+ (R07136, EC 1.1.1.37). Catalysed by malate dehydrogenase: mdh (CDVA01_1659).

Compounds on the reference map, across all species:
S-Adenosyl-L-methionine; S-Adenosyl-L-homocysteine; Pyruvate; L-Alanine; L-Aspartate; Glutathione; Sulfate; L-Serine; L-Methionine; Sulfite; L-Cysteine; 2-Oxobutanoate; L-Homocysteine; 5'-Methylthioadenosine; 3-Phospho-D-glycerate; L-Homoserine; Hydrogen sulfide; Methanethiol; L-Aspartate 4-semialdehyde; L-Cystine; L-Cysteate; 3-Sulfino-L-alanine; D-Cysteine; Mercaptopyruvate; O-Acetyl-L-serine; O-Phospho-L-serine; O-Acetyl-L-homoserine; O-Phospho-L-homoserine; O-Succinyl-L-homoserine; S-Adenosylmethioninamine; 4-Methylthio-2-oxobutanoic acid; 1-Aminocyclopropane-1-carboxylate; L-Homocystine; Thiocysteine; Dehydroalanine; L-Cystathionine; (S)-2-Aminobutanoate; L-Methionine S-oxide; 4-Phospho-L-aspartate; 5-Methylthio-D-ribose; N-Formylmethionine; 3-Phosphonooxypyruvate; S-Inosyl-L-homocysteine; S-Ribosyl-L-homocysteine; S-Methyl-5-thio-D-ribose 1-phosphate; S-Methyl-5-thio-D-ribulose 1-phosphate; Nicotianamine; Aminoacyl-L-methionine; S-Glutathionyl-L-cysteine; 3-Sulfinylpyruvate; 3-Sulfopyruvate; 3-Mercaptolactate; S-Sulfo-L-cysteine; Ethylene; 3-(Methylthio)propanoate; Sulfur dioxide; 1-Deoxy-D-xylulose 5-phosphate; HSO3-; (S)-3-Sulfolactate; (2R)-3-Sulfolactate; 1,2-Dihydroxy-5-(methylthio)pent-1-en-3-one; 2,3-Diketo-5-methylthiopentyl-1-phosphate; 2-Hydroxy-3-keto-5-methylthiopentenyl-1-phosphate; N-Acyl-L-homoserine lactone; 5'-S-Methyl-5'-thioinosine; gamma-L-Glutamyl-L-2-aminobutyrate; Ophthalmate; S-Methyl-1-thio-D-xylulose 5-phosphate

The pathway described above: Cysteine and methionine metabolism - Corynebacterium diphtheriae VA01
KEGG pathway cdv00270
Class: Metabolism > Amino acid metabolism

Cysteine and methionine are sulfur-containing amino acids. Cysteine is synthesized from serine through different pathways in different organism groups. In bacteria and plants, cysteine is converted from serine (via acetylserine) by transfer of hydrogen sulfide. In animals, methionine-derived homocysteine is used as sulfur source and its condensation product with serine (cystathionine) is converted to cysteine. Cysteine is metabolized to pyruvate in multiple routes. Methionine is an essential amino acid, which animals cannot synthesize. In bacteria and plants, methionine is synthesized from aspartate. S-Adenosylmethionine (SAM), synthesized from methionine and ATP, is a methyl group donor in many important transfer reactions including DNA methylation for regulation of gene expression. SAM may also be used to regenerate methionine in the methionine salvage pathway.

Modules complete in this genome:
- Cysteine biosynthesis, serine => cysteine (M00021)

Related pathways:
- Glycolysis / Gluconeogenesis; Alanine, aspartate and glutamate metabolism; Glycine, serine and threonine metabolism; Valine, leucine and isoleucine biosynthesis; Taurine and hypotaurine metabolism; Glutathione metabolism; Pyruvate metabolism; Propanoate metabolism; Pantothenate and CoA biosynthesis; Terpenoid backbone biosynthesis; Sulfur metabolism
